Cardiolipin Biosynthesis CL(14:1(9Z)/18:2(9Z,12Z)/18:3(9Z,12Z,15Z)/20:1(11Z)) (SMP0097554, PW098577)

Organism: Drosophila melanogaster
Category: Metabolite Pathway / Metabolic

Description
Cardiolipin (CL) is an important component of the inner mitochondrial membrane where it constitutes about 20% of the total lipid composition. It is essential for the optimal function of numerous enzymes that are involved in mitochondrial energy metabolism (Wikipedia). Cardiolipin biosynthesis occurs mainly in the mitochondria, but there also exists an alternative synthesis route for CDP-diacylglycerol that takes place in the endoplasmic reticulum. This second route may supplement this pathway. All membrane-localized enzymes are coloured dark green in the image. First, dihydroxyacetone phosphate (or glycerone phosphate) from glycolysis is used by the cytosolic enzyme glycerol-3-phosphate dehydrogenase [NAD(+)] to synthesize sn-glycerol 3-phosphate. Second, the mitochondrial outer membrane enzyme glycerol-3-phosphate acyltransferase esterifies an acyl-group to the sn-1 position of sn-glycerol 3-phosphate to form 1-acyl-sn-glycerol 3-phosphate (lysophosphatidic acid or LPA). Third, the enzyme 1-acyl-sn-glycerol-3-phosphate acyltransferase converts LPA into phosphatidic acid (PA or 1,2-diacyl-sn-glycerol 3-phosphate) by esterifying an acyl-group to the sn-2 position of the glycerol backbone. PA is then transferred to the inner mitochondrial membrane to continue cardiolipin synthesis. Fourth, magnesium-dependent phosphatidate cytidylyltransferase catalyzes the conversion of PA into CDP-diacylglycerol. Fifth, CDP-diacylglycerol--glycerol-3-phosphate 3-phosphatidyltransferase synthesizes phosphatidylglycerophosphate (PGP). Sixth, phosphatidylglycerophosphatase and protein-tyrosine phosphatase dephosphorylates PGP to form phosphatidylglycerol (PG). Last, cardiolipin synthase catalyzes the synthesis of cardiolipin by transferring a phosphatidyl group from a second CDP-diacylglycerol to PG. It requires a divalent metal cation cofactor.

Proteins
Phosphatidate cytidylyltransferase (CdsA-RA, B6IDT4); BcDNA.GH07066 (mino, Q9Y137); 1-acyl-sn-glycerol-3-phosphate acyltransferase (Agpat1, Q9VYJ4); Glycerol-3-phosphate dehydrogenase [NAD(+)], cytoplasmic (Gpdh, Q9VML0); CDP-diacylglycerol--glycerol-3-phosphate 3-phosphatidyltransferase (PL D, Q9VE36); Phosphatidylglycerophosphatase and protein-tyrosine phosphatase 1 (PTPMT1, Q9VCI6); Probable cardiolipin synthase (CMP-forming) (CLS, Q9VBN4)

Metabolites
CDP-DG(14:1(9Z)/18:2(9Z,12Z)); CDP-DG(18:3(9Z,12Z,15Z)/20:1(11Z)); CL(14:1(9Z)/18:2(9Z,12Z)/18:3(9Z,12Z,15Z)/20:1(11Z)); Coenzyme A; Cytidine monophosphate; Cytidine triphosphate; Dihydroxyacetone phosphate; Glycerol 3-phosphate; Hydrogen Ion; LPA(14:1(9Z)/0:0); Linoleoyl-CoA; Myristoleoyl-CoA; NAD; NADH; PA(14:1(9Z)/18:2(9Z,12Z)); PG(14:1(9Z)/18:2(9Z,12Z)); PGP(14:1(9Z)/18:2(9Z,12Z)); Phosphate; Pyrophosphate; Water

Steps
1. NADH + Dihydroxyacetone phosphate + Hydrogen Ion => NAD + Glycerol 3-phosphate; enzyme: Glycerol-3-phosphate dehydrogenase [NAD(+)], cytoplasmic (Gpdh)
2. Myristoleoyl-CoA + Glycerol 3-phosphate => Coenzyme A + LPA(14:1(9Z)/0:0); enzyme: BcDNA.GH07066 (mino)
3. Linoleoyl-CoA + LPA(14:1(9Z)/0:0) => Coenzyme A + PA(14:1(9Z)/18:2(9Z,12Z)); enzyme: 1-acyl-sn-glycerol-3-phosphate acyltransferase (Agpat1)
4. Transport: PA(14:1(9Z)/18:2(9Z,12Z)) [Mitochondrial Outer Membrane] => PA(14:1(9Z)/18:2(9Z,12Z)) [Mitochondrial Inner Membrane]
5. Cytidine triphosphate + PA(14:1(9Z)/18:2(9Z,12Z)) => CDP-DG(14:1(9Z)/18:2(9Z,12Z)) + Pyrophosphate; enzyme: Phosphatidate cytidylyltransferase (CdsA-RA); EC 2.7.7.41
6. CDP-DG(14:1(9Z)/18:2(9Z,12Z)) + Glycerol 3-phosphate => Cytidine monophosphate + PGP(14:1(9Z)/18:2(9Z,12Z)); enzyme: CDP-diacylglycerol--glycerol-3-phosphate 3-phosphatidyltransferase (PL D); EC 2.7.8.5
7. Water + PGP(14:1(9Z)/18:2(9Z,12Z)) => PG(14:1(9Z)/18:2(9Z,12Z)) + Phosphate; enzyme: Phosphatidylglycerophosphatase and protein-tyrosine phosphatase 1 (PTPMT1)
8. CDP-DG(18:3(9Z,12Z,15Z)/20:1(11Z)) + PG(14:1(9Z)/18:2(9Z,12Z)) => Cytidine monophosphate + CL(14:1(9Z)/18:2(9Z,12Z)/18:3(9Z,12Z,15Z)/20:1(11Z)); enzyme: Probable cardiolipin synthase (CMP-forming) (CLS)

Linked pathways
Glycolysis via Dihydroxyacetone phosphate

References
PMID 21676256, PMID 22409430, PMID 21985965, PMID 10731132, PMID 12537568, PMID 12537572